Fructose and mannose metabolism in Salinispora tropica CNB-440
Subsystem of KBase model GCF_000016425.1, a genome-scale metabolic model of Salinispora tropica CNB-440. It holds 3 reactions and 3 genes.
The model file names no subsystems; reactions are grouped by the subsystem or pathway that their identifiers have in BiGG, VMH, KEGG or MetaCyc, so a group may be only a fragment of its pathway.

1. D-Fructose 1-phosphate D-glyceraldehyde-3-phosphate-lyase, EC 4.1.2.13
   D-fructose-1-phosphate <=> Glycerone-phosphate + D-Glyceraldehyde  (cytosol)
   Genes: fbaA
   KEGG R02568

2. D-Mannose 6-phosphate 1,6-phosphomutase, EC 5.4.2.8
   D-mannose-6-phosphate <=> D-Mannose1-phosphate  (cytosol)
   Genes: STROP_RS04870
   KEGG R01818

3. GDP:D-mannose-1-phosphate guanylyltransferase, EC 2.7.7.22
   GDP + D-Mannose1-phosphate <=> Phosphate + GDP-mannose  (cytosol)
   Genes: STROP_RS04765
   KEGG R00883